A KEGG organism pathway
Organism: Cellvibrio sp. PSBB023 (Prokaryotes > Bacteria > other Gammaproteobacteria > Cellvibrio)
Genes are placed on KEGG's reference pathway by orthology. The organism may not use every step.

Reaction sequence 1:
1. L-Glutamate => gamma-L-Glutamyl-L-cysteine. ATP + L-Glutamate + L-Cysteine <=> ADP + Orthophosphate + gamma-L-Glutamyl-L-cysteine (R00894, EC 6.3.2.2). Catalysed by glutamate---cysteine ligase: B0D95_12995.
2. gamma-L-Glutamyl-L-cysteine => Glutathione. ATP + gamma-L-Glutamyl-L-cysteine + Glycine <=> ADP + Orthophosphate + Glutathione (R00497, EC 6.3.2.3). Catalysed by glutathione synthase: B0D95_15265.

Further reactions:
  Glutathione => Glutathione disulfide. Hydrogen peroxide + 2 Glutathione <=> Glutathione disulfide + 2 H2O (R00274, EC 1.11.1.9). Catalysed by glutathione peroxidase: B0D95_16810, B0D95_20110.
  Glutathione => Cys-Gly + L-Glutamate. Glutathione + H2O <=> Cys-Gly + L-Glutamate (R00494, EC 3.4.19.13). Catalysed by gamma-glutamyltranspeptidase / glutathione hydrolase: B0D95_08280.
  Cys-Gly => Glycine + L-Cysteine. Cys-Gly + H2O <=> L-Cysteine + Glycine (R00899, EC 3.4.11.1, 3.4.11.2). Catalysed by leucyl aminopeptidase: B0D95_03215; aminopeptidase N: B0D95_06690.
  Glutathione + L-Amino acid => (5-L-Glutamyl)-L-amino acid + Cys-Gly. Glutathione + L-Amino acid <=> Cys-Gly + (5-L-Glutamyl)-L-amino acid (R01262, EC 2.3.2.2). Catalysed by gamma-glutamyltranspeptidase / glutathione hydrolase: B0D95_08280.
  RX + Glutathione => R-S-Glutathione. RX + Glutathione <=> Halide + R-S-Glutathione (R03522, EC 2.5.1.18). Catalysed by glutathione S-transferase: B0D95_17090.
  R-S-Glutathione => R-S-Cysteinylglycine + L-Glutamate. R-S-Glutathione + H2O <=> R-S-Cysteinylglycine + L-Glutamate (R03916, EC 2.3.2.2). Catalysed by gamma-glutamyltranspeptidase / glutathione hydrolase: B0D95_08280.
  R-S-Cysteinylglycine => S-Substituted L-cysteine + Glycine. R-S-Cysteinylglycine + H2O <=> S-Substituted L-cysteine + Glycine (R04951, EC 3.4.11.1, 3.4.11.2). Catalysed by leucyl aminopeptidase: B0D95_03215; aminopeptidase N: B0D95_06690.
  NADP+ => NADPH. Isocitrate + NADP+ <=> 2-Oxoglutarate + CO2 + NADPH + H+ (R00267, EC 1.1.1.42). Catalysed by isocitrate dehydrogenase: B0D95_08415.
  NADP+ => NADPH. 6-Phospho-D-gluconate + NADP+ <=> D-Ribulose 5-phosphate + CO2 + NADPH + H+ (R01528, EC 1.1.1.44). Catalysed by 6-phosphogluconate dehydrogenase: B0D95_11475.
  NADP+ => NADPH. beta-D-Glucose 6-phosphate + NADP+ <=> D-Glucono-1,5-lactone 6-phosphate + NADPH + H+ (R02736, EC 1.1.1.363, 1.1.1.49). Catalysed by glucose-6-phosphate 1-dehydrogenase: B0D95_01870.

Name of this pathway: Glutathione metabolism - Cellvibrio sp. PSBB023
KEGG pathway ceb00480
Class: Metabolism > Metabolism of other amino acids

Modules complete in this genome:
  Glutathione biosynthesis, glutamate => glutathione (M00118)
